PnecC-FNE-F8_SEED_model (celawson87/reverseEcology): Phenylalanine, tyrosine and tryptophan biosynthesis
Organism: an organism or community that the file does not name
18 reactions and 18 genes.
The model file names no subsystems; reactions are grouped by the subsystem or pathway that their identifiers have in BiGG, VMH, KEGG or MetaCyc, so a group may be only a fragment of its pathway.

1. Phosphoenolpyruvate:D-erythrose-4-phosphate, EC 2.5.1.54
   D-Erythrose4-phosphate + H2O + Phosphoenolpyruvate => DAHP + H+ + Phosphate  (cytosol_0)
   Genes: unknown gene and PnecC-FNE-F8_CDS_4616 and unknown gene

2. 2-Dehydro-3-deoxy-D-arabino-heptonate 7-phosphate phosphate-lyase, EC 4.6.1.3
   DAHP => H+ + 5-Dehydroquinate + Phosphate  (cytosol_0)
   Genes: PnecC-FNE-F8_CDS_3855 or PnecC-FNE-F8_CDS_3163

3. 3-Dehydroquinate hydro-lyase, EC 4.2.1.10
   5-Dehydroquinate => H2O + 3-Dehydroshikimate  (cytosol_0)
   Genes: PnecC-FNE-F8_CDS_2792

4. Shikimate:NADP+ 5-oxidoreductase, EC 1.1.1.25
   NADP + Shikimate <=> H+ + 3-Dehydroshikimate + NADPH  (cytosol_0)
   Genes: PnecC-FNE-F8_CDS_2798

5. L-Aspartate:2-oxoglutarate aminotransferase, EC 2.6.1.78
   Pretyrosine + Oxaloacetate <=> Prephenate + L-Aspartate  (cytosol_0)
   Genes: PnecC-FNE-F8_CDS_4402

6. Prephenate hydro-lyase (decarboxylating), EC 4.2.1.91
   Prephenate + H+ => H2O + CO2 + Phenylpyruvate  (cytosol_0)
   Genes: PnecC-FNE-F8_CDS_4403

7. Prephenate:NADP+ oxidoreductase(decarboxylating), EC 1.3.1.43
   Prephenate + NADP => p-hydroxyphenylpyruvate + CO2 + NADPH  (cytosol_0)
   Genes: PnecC-FNE-F8_CDS_4401

8. Prephenate:NAD+ oxidoreductase(decarboxylating), EC 1.3.1.52
   Prephenate + NAD => p-hydroxyphenylpyruvate + CO2 + NADH  (cytosol_0)
   Genes: PnecC-FNE-F8_CDS_4401

9. ATP:shikimate 3-phosphotransferase, EC 2.7.1.71
   ATP + Shikimate <=> 3-phosphoshikimate + ADP  (cytosol_0)
   Genes: PnecC-FNE-F8_CDS_3162

10. Phosphoenolpyruvate:3-phosphoshikimate, EC 2.5.1.19
   3-phosphoshikimate + Phosphoenolpyruvate <=> 5-O--1-Carboxyvinyl-3-phosphoshikimate + H+ + Phosphate  (cytosol_0)
   Genes: PnecC-FNE-F8_CDS_4400

11. 5-O-(1-Carboxyvinyl)-3-phosphoshikimate phosphate-lyase, EC 4.2.3.5
   5-O--1-Carboxyvinyl-3-phosphoshikimate => H+ + Phosphate + Chorismate  (cytosol_0)
   Genes: PnecC-FNE-F8_CDS_4755

12. Chorismate pyruvate-lyase (amino-accepting), EC 4.1.3.27
   NH3 + Chorismate => H+ + Pyruvate + H2O + Anthranilate  (cytosol_0)
   Genes: PnecC-FNE-F8_CDS_3066 and PnecC-FNE-F8_CDS_3065

13. N-(5-Phospho-D-ribosyl)anthranilate:pyrophosphate, EC 2.4.2.18
   Anthranilate + PRPP => N-5-phosphoribosyl-anthranilate + PPi  (cytosol_0)
   Genes: PnecC-FNE-F8_CDS_3067

14. N-(5-Phospho-beta-D-ribosyl)anthranilate ketol-isomerase, EC 5.3.1.24
   N-5-phosphoribosyl-anthranilate <=> 1-(2-carboxyphenylamino)-1-deoxyribulose 5-phosphate  (cytosol_0)
   Genes: PnecC-FNE-F8_CDS_2465

15. 1-(2-Carboxyphenylamino)-1-deoxy-D-ribulose-5-phosphate, EC 4.1.1.48
   H+ + 1-(2-carboxyphenylamino)-1-deoxyribulose 5-phosphate => Indoleglycerol phosphate + H2O + CO2  (cytosol_0)
   Genes: PnecC-FNE-F8_CDS_3068

16. (1S,2R)-1-C-(indol-3-yl)glycerol 3-phosphate, EC 4.2.1.20
   Indoleglycerol phosphate <=> Glyceraldehyde3-phosphate + indol  (cytosol_0)
   Genes: PnecC-FNE-F8_CDS_2463 and PnecC-FNE-F8_CDS_2464

17. L-Serine hydro-lyase (adding indoleglycerol-phosphate), EC 4.2.1.20
   indol + L-Serine => L-Tryptophan + H2O  (cytosol_0)
   Genes: PnecC-FNE-F8_CDS_2463 and PnecC-FNE-F8_CDS_2464

18. Chorismate pyruvate-lyase (amino-accepting), EC 4.1.3.27
   L-Glutamine + Chorismate => H+ + Pyruvate + L-Glutamate + Anthranilate  (cytosol_0)
   Genes: PnecC-FNE-F8_CDS_3066 and PnecC-FNE-F8_CDS_3065

Genes: PnecC-FNE-F8_CDS_3855, PnecC-FNE-F8_CDS_3163, PnecC-FNE-F8_CDS_4616, PnecC-FNE-F8_CDS_2463, PnecC-FNE-F8_CDS_2464, PnecC-FNE-F8_CDS_3068, PnecC-FNE-F8_CDS_2792, PnecC-FNE-F8_CDS_4402, PnecC-FNE-F8_CDS_4403, PnecC-FNE-F8_CDS_3066, PnecC-FNE-F8_CDS_3065, PnecC-FNE-F8_CDS_4755, PnecC-FNE-F8_CDS_4400, PnecC-FNE-F8_CDS_4401, PnecC-FNE-F8_CDS_3162, PnecC-FNE-F8_CDS_2465, PnecC-FNE-F8_CDS_2798, PnecC-FNE-F8_CDS_3067